Biosynthesis of cofactors - Mesomycoplasma flocculare
KEGG pathway mfq01240
Organism: Mesomycoplasma flocculare (Prokaryotes > Bacteria > Mycoplasmatota > Mesomycoplasma)
Projected from a reference pathway through KEGG orthologs, so not all of it need apply to this organism.
Class: Pathway map

Pyrimidine ribonucleotide biosynthesis, UMP => UDP/UTP,CDP/CTP (module M00052, partly present):
(1) UMP <=> UDP. ATP + UMP <=> ADP + UDP (R00158, EC 2.7.4.22). Catalysed by uridylate kinase: pyrH (MYF_00745).
(2) UDP <=> UTP. Reaction R00156. No gene is listed for this step.
(3) UTP => CTP. ATP + UTP + Ammonia <=> ADP + Orthophosphate + CTP (R00571, EC 6.3.4.2). Catalysed by CTP synthase: pyrG (MYF_02020). Alternatively: ATP + UTP + L-Glutamine + H2O <=> ADP + Orthophosphate + CTP + L-Glutamate (R00573, EC 6.3.4.2). Catalysed by CTP synthase: pyrG.
(4) CTP <=> CDP. Reaction R00570. No gene is listed for this step.

Further reactions:
* L-Glutamate => L-Glutamyl-tRNA(Glu). tRNA(Glu) + L-Glutamate + ATP <=> L-Glutamyl-tRNA(Glu) + Diphosphate + AMP (R05578, EC 6.1.1.24). Catalysed by nondiscriminating glutamyl-tRNA synthetase: gltX (MYF_02230).
* Riboflavin => FMN. ATP + Riboflavin <=> ADP + FMN (R00549, EC 2.7.1.26). Catalysed by riboflavin kinase / FMN adenylyltransferase: MYF_01990.
* FMN => FAD. ATP + FMN <=> Diphosphate + FAD (R00161, EC 2.7.7.2). Catalysed by riboflavin kinase / FMN adenylyltransferase: MYF_01990.
* Nicotinate D-ribonucleotide => Deamino-NAD+. ATP + Nicotinate D-ribonucleotide <=> Diphosphate + Deamino-NAD+ (R03005, EC 2.7.7.18). Catalysed by nicotinate-nucleotide adenylyltransferase: nadD-1 (MYF_01060), nadD-2 (MYF_01115).
* Deamino-NAD+ => NAD+. ATP + Deamino-NAD+ + Ammonia <=> AMP + Diphosphate + NAD+ (R00189, EC 6.3.1.5). Catalysed by NAD+ synthase: nadE-1 (MYF_01075), nadE-2 (MYF_01130).
* D-Fructose 6-phosphate => D-Mannose 6-phosphate. D-Mannose 6-phosphate <=> D-Fructose 6-phosphate (R00772, EC 5.3.1.8). Catalysed by mannose-6-phosphate isomerase: manA (MYF_00965).
* AMP => ADP. ATP + AMP <=> 2 ADP (R00127, EC 2.7.4.3). Catalysed by adenylate kinase: adk (MYF_02410).
* Tetrahydrofolate => 5,10-Methylenetetrahydrofolate. 5,10-Methylenetetrahydrofolate + Glycine + H2O <=> Tetrahydrofolate + L-Serine (R00945, EC 2.1.2.1). Catalysed by glycine hydroxymethyltransferase: glyA (MYF_02095).
* GTP => 7,8-Dihydroneopterin 3'-triphosphate. GTP + H2O <=> 7,8-Dihydroneopterin 3'-triphosphate + Formate (R00424, EC 3.5.4.16). Catalysed by GTP cyclohydrolase I: MYF_00280.
* Enzyme N6-(dihydrolipoyl)lysine <=> Enzyme N6-(lipoyl)lysine. Enzyme N6-(dihydrolipoyl)lysine + NAD+ <=> Enzyme N6-(lipoyl)lysine + NADH + H+ (R07618, EC 1.8.1.4). Catalysed by dihydrolipoyl dehydrogenase: pdhD (MYF_00890).
* L-Methionine => S-Adenosyl-L-methionine. Orthophosphate + Diphosphate + S-Adenosyl-L-methionine <=> ATP + L-Methionine + H2O (R00177, EC 2.5.1.6). Catalysed by S-adenosylmethionine synthetase: metK (MYF_01285).
* Nicotinate => Nicotinate D-ribonucleotide. Nicotinate D-ribonucleotide + Diphosphate + ADP + Orthophosphate <=> Nicotinate + 5-Phospho-alpha-D-ribose 1-diphosphate + ATP + H2O + H+ (R01724, EC 6.3.4.21). Catalysed by nicotinate phosphoribosyltransferase: pncB (MYF_01685).
* Octanoic acid => [Lipoyl-carrier protein E2]-N6-octanoyl-L-lysine. ATP + Octanoic acid + Lipoyl-carrier protein E2 <=> [Lipoyl-carrier protein E2]-N6-octanoyl-L-lysine + AMP + Diphosphate (R12429, EC 6.3.1.20). Catalysed by lipoate---protein ligase: lplA (MYF_01845).
